Glyoxylate and dicarboxylate metabolism in Ligilactobacillus salivarius
Subsystem of Lactobacillus salivarius strain CICC 23174 (Tjmoutinho/Lactobacillus), a genome-scale metabolic model of Ligilactobacillus salivarius. It holds 5 reactions and 4 genes.
The model file names no subsystems; reactions are grouped by the subsystem or pathway that their identifiers have in BiGG, VMH, KEGG or MetaCyc, so a group may be only a fragment of its pathway.

1. (R)-Glycerate:NAD+ oxidoreductase, EC 1.1.1.60
   NAD + Glycerate <=> NADH + H+ + Tartronate semialdehyde  (cytosol)
   Genes: 1624__SBML_DOT'SBML_DOT__peg_._434 or 1624__SBML_DOT'SBML_DOT__peg_._434

2. (R)-Glycerate:NADP+ oxidoreductase, EC 1.1.1.60
   NADP + Glycerate <=> NADPH + H+ + Tartronate semialdehyde  (cytosol)
   Genes: 1624__SBML_DOT'SBML_DOT__peg_._434 or 1624__SBML_DOT'SBML_DOT__peg_._434

3. glycine synthase, EC 1.4.4.2, 1.8.1.4, 2.1.2.10
   NAD + Glycine + Tetrahydrofolate <=> NADH + CO2 + NH3 + 5-10-Methylenetetrahydrofolate  (cytosol)
   Genes: 1624__SBML_DOT'SBML_DOT__peg_._1444

4. 2-Phosphoglycolate phosphohydrolase, EC 3.1.3.18
   H2O + 2-Phosphoglycolate => Phosphate + Glycolate  (cytosol)
   Genes: 1624__SBML_DOT'SBML_DOT__peg_._663

5. hydroxypyruvate carboxy-lyase (glycolaldehyde-forming), EC 4.1.1.40
   H+ + Hydroxypyruvate <=> CO2 + Glycolaldehyde  (cytosol)
   Genes: 1624__SBML_DOT'SBML_DOT__peg_._304